Generated from BioCyc Pathway/Genome Database (bernardnguyen/RetSynth): 5,5'-dehydrodivanillate degradation
Organism: an organism or community that the file does not name
4 reactions and 5 genes.

reaction | equation | compartment | EC | gene rule | PMID
5,5'-dehydrodivanillate O-demethylase | 5,5'-dehydrodivanillate + oxygen + NADH + H+ => 2,2',3-trihydroxy-3'-methoxy-5,5'-dicarboxybiphenyl + formaldehyde + H2O + NAD+ | CCO-CYTOSOL | 1.14.13.- | G-11558 | -
2,2',3-trihydroxy-3'-methoxy-5,5'-dicarboxybiphenyl dioxygenase | 2,2',3-trihydroxy-3'-methoxy-5,5'-dicarboxybiphenyl + oxygen => H+ + OH-DDVA meta-cleavage product | CCO-CYTOSOL | - | G-11559 | -
OH-DDVA hydrolase | OH-DDVA meta-cleavage product + H2O => H+ + 5-carboxyvanillate + 4-carboxy-2-hydroxypenta-2,4-dienoate | CCO-CYTOSOL | - | G-11560 | -
5-carboxyvanillate 5-carboxy-lyase (vanillate-forming) | H+ + 5-carboxyvanillate => vanillate + CO2 | CCO-CYTOSOL | 4.1.1.- | (G-11561) or (G-11557) | -

Genes: G-11558, G-11561, G-11557, G-11560, G-11559